Model Exported from COBRA Toolbox (hongzhonglu/yeast_GEM_multi_omics_analysis): Histidine metabolism
Organism: Saccharomyces cerevisiae S288C
12 reactions and 9 genes.

1. ATP phosphoribosyltransferase (r_0225)
   ATP + PRPP => 5-phosphoribosyl-ATP + diphosphate  (cytoplasm)
   Genes: HIS1

2. phosphoribosyl-ATP pyrophosphatase (r_0910)
   5-phosphoribosyl-ATP + H2O => 1-(5-phosphoribosyl)-5'-AMP + diphosphate + H+  (cytoplasm)
   Genes: HIS4

3. phosphoribosyl-AMP cyclohydrolase (r_0909)
   1-(5-phosphoribosyl)-5'-AMP + H2O => 1-(5-phospho-D-ribosyl)-5-[(5-phospho-D-ribosylamino)methylideneamino]imidazole-4-carboxamide  (cytoplasm)
   Genes: HIS4

4. 1-(5-phosphoribosyl)-5-[(5-phosphoribosylamino)methylideneamino)imidazole-4-carboxamide isomerase (r_0007)
   1-(5-phospho-D-ribosyl)-5-[(5-phospho-D-ribosylamino)methylideneamino]imidazole-4-carboxamide => 5-[(5-phospho-1-deoxy-D-ribulos-1-ylamino)methylideneamino]-1-(5-phospho-D-ribosyl)imidazole-4-carboxamide  (cytoplasm)
   Genes: HIS6

5. Imidazole-glycerol-3-phosphate synthase (r_0563)
   5-[(5-phospho-1-deoxy-D-ribulos-1-ylamino)methylideneamino]-1-(5-phospho-D-ribosyl)imidazole-4-carboxamide + L-glutamine => AICAR + D-erythro-1-(imidazol-4-yl)glycerol 3-phosphate + H+ + L-glutamate  (cytoplasm)
   Genes: HIS7

6. imidazoleglycerol-phosphate dehydratase (r_0564)
   D-erythro-1-(imidazol-4-yl)glycerol 3-phosphate => 3-(imidazol-4-yl)-2-oxopropyl dihydrogen phosphate + H2O  (cytoplasm)
   Genes: HIS3

7. histidinol-phosphate transaminase (r_0538)
   3-(imidazol-4-yl)-2-oxopropyl dihydrogen phosphate + L-glutamate => 2-oxoglutarate + L-histidinol phosphate  (cytoplasm)
   Genes: HIS5

8. histidinol-phosphatase (r_0537)
   H2O + L-histidinol phosphate => L-histidinol + phosphate  (cytoplasm)
   Genes: HIS2

9. histidinol dehydrogenase (r_0536)
   H2O + L-histidinol + 2 NAD => 3 H+ + L-histidine + 2 NADH  (cytoplasm)
   Genes: HIS4

10. raffinose invertase (r_4042)
   H2O + raffinose => D-fructose + melibiose  (cytoplasm)
   Note: model.S(612,2007) curated (PR #222)

11. Imidazole acetaldehyde:NAD+ oxidoreductase (r_4299)
   H2O + NAD + Imidazole-4-acetaldehyde <=> 2 H+ + NADH + Imidazole-4-acetate  (cytoplasm)
   Genes: HFD1
   Note: added after new annotation (PR #142) | model.S(601,3660) curated (PR #222)

12. S-adenosyl-L-methionine:carnosine N-methyltransferase (r_4312)
   S-adenosyl-L-methionine + carnosine <=> H+ + S-adenosyl-L-homocysteine + anserine  (cytoplasm)
   Genes: YNL092W
   Note: added after new annotation (PR #142)

Genes: HIS6, HIS1, HIS4, HIS2, HIS5, HIS7, HIS3, HFD1, YNL092W